One subsystem of Lreu_TMW1_656 (Lactobacillus_reuteri_MM41A_GEM), a genome-scale metabolic model of Limosilactobacillus reuteri: 15 reactions and 23 genes.
The model file names no subsystems; reactions are grouped by the subsystem or pathway that their identifiers have in BiGG, VMH, KEGG or MetaCyc, so a group may be only a fragment of its pathway.

- 4-Aminobutanoate + 2-Oxoglutarate => L-Glutamate + Succinic semialdehyde in the cytosol. 4-aminobutyrate transaminase (EC 2.6.1.19), encoded by b2662_missing or HQ33_RS09020.
- N2-Acetyl-L-ornithine + 2-Oxoglutarate <=> N-Acetyl-L-glutamate 5-semialdehyde + L-Glutamate in the cytosol. Acetylornithine transaminase (EC 2.6.1.11), encoded by b2662_missing or b1748_missing or b3359_missing or HQ33_RS09020 or HQ33_RS08975 or HQ33_RS00875.
- ATP + L-Glutamate => ADP + L-Glutamate 5-phosphate in the cytosol. Glutamate 5-kinase (EC 2.7.2.11), encoded by HQ33_RS00720.
- L-Glutamate 5-phosphate + H+ + NADPH => L-Glutamate 5-semialdehyde + NADP+ + Phosphate in the cytosol. Glutamate-5-semialdehyde dehydrogenase (EC 1.2.1.41), encoded by HQ33_RS00715.
- L-Glutamate 5-semialdehyde <=> 1-Pyrroline-5-carboxylate + H2O + H+ in the cytosol. L-glutamate 5-semialdehyde dehydratase (spontaneous), no gene assigned.
- 1-Pyrroline-5-carboxylate + 2 H+ + NADPH => NADP+ + L-Proline in the cytosol. Pyrroline-5-carboxylate reductase (EC 1.5.1.2), encoded by HQ33_RS00710.
- 2-Oxoglutarate + L Ornithine <=> L-Glutamate 5-semialdehyde + L-Glutamate in the cytosol. Ornithine transaminase (EC 2.6.1.13), encoded by HQ33_RS09020.
- H2O + NAD+ + Succinic semialdehyde => 2 H+ + NADH + Succinate in the cytosol. Succinate-semialdehyde dehydrogenase (NAD) (EC 1.2.1.16, 1.2.1.24), encoded by HQ33_RS08265.
- H2O + NADP+ + Succinic semialdehyde => 2 H+ + NADPH + Succinate in the cytosol. Succinate-semialdehyde dehydrogenase (NADP) (EC 1.2.1.16, 1.2.1.79), encoded by HQ33_RS08265 or b2661_missing.
- 2 ATP + L-Glutamine + H2O + Bicarbonate => 2 ADP + Carbamoyl phosphate + L-Glutamate + 2 H+ + Phosphate in the cytosol. Carbamoyl-phosphate synthase (glutamine-hydrolysing) (EC 6.3.5.5), encoded by (HQ33_RS00260 and LLMG_RS05530_missing) or (HQ33_RS00260 and b0033_missing) or (LAR_RS00435_missing and LAR_RS00440_missing) or (HQ33_RS00260 and LAR_RS04925_missing).
- Carbamoyl phosphate + L Ornithine <=> L-Citrulline + H+ + Phosphate in the cytosol. Ornithine carbamoyltransferase (EC 2.1.3.3), encoded by b4254_missing or HQ33_RS01235.
- L-Aspartate + ATP + L-Citrulline => AMP + N(omega)-(L-Arginino)succinate + H+ + Diphosphate in the cytosol. Argininosuccinate synthase (EC 6.3.4.5), encoded by HQ33_RS02990.
- N(omega)-(L-Arginino)succinate <=> L-Arginine + Fumarate in the cytosol. Argininosuccinate lyase (EC 4.3.2.1), encoded by HQ33_RS02995.
- L-Arginine + H2O => L-Citrulline + Ammonium in the cytosol. arginine deiminase (EC 3.5.3.6), encoded by HQ33_RS01340.
- 5-Methylthioadenosine + H2O => 5-Methylthio-D-ribose + Adenine in the cytosol. Methylthioadenosine nucleosidase (EC 3.2.2.16, 3.2.2.9), encoded by HQ33_RS02380.

Genes: b2662_missing, HQ33_RS09020, b1748_missing, b3359_missing, HQ33_RS08975, HQ33_RS00875, HQ33_RS01340, HQ33_RS02995, HQ33_RS02990, HQ33_RS00260, LLMG_RS05530_missing, b0033_missing, LAR_RS00435_missing, LAR_RS00440_missing, LAR_RS04925_missing, HQ33_RS00715, HQ33_RS00720, HQ33_RS02380, b4254_missing, HQ33_RS01235, HQ33_RS00710, HQ33_RS08265, b2661_missing

Subsystem: Arginine and proline metabolism